One subsystem of AGORA2 Escherichia coli E24377A, a genome-scale metabolic model of Escherichia coli E24377A, version 2.01: 4 reactions and 6 genes.

1. Adenine Phosphoribosyltransferase, EC 2.4.2.7, 2.4.2.8
   Adenine + 5-Phospho-alpha-D-ribose 1-diphosphate => AMP + Diphosphate  (cytosol)
   Genes: ECE24377A_RS04045 or WP_000127356.1

2. Guanine Phosphoribosyltransferase, EC 2.4.2.22, 2.4.2.7, 2.4.2.8
   Guanine + 5-Phospho-alpha-D-ribose 1-diphosphate => GMP + Diphosphate  (cytosol)
   Genes: ECE24377A_RS02270 or ECE24377A_RS02965

3. Hypoxanthine Phosphoribosyltransferase (Hypoxanthine), EC 2.4.2.8
   Hypoxanthine + 5-Phospho-alpha-D-ribose 1-diphosphate => IMP + Diphosphate  (cytosol)
   Genes: ECE24377A_RS02270

4. uracil phosphoribosyltransferase, EC 2.4.2.9
   5-Phospho-alpha-D-ribose 1-diphosphate + uracil => Diphosphate + UMP  (cytosol)
   Genes: unknown gene and (ECE24377A_RS15505 or WP_001295473.1)

Genes: ECE24377A_RS04045, WP_000127356.1, ECE24377A_RS02270, ECE24377A_RS02965, ECE24377A_RS15505, WP_001295473.1

Subsystem: Nucleotide salvage pathway